One subsystem of SRR9222477.asm1 (Gibbons-Lab/2021_microbiome_course_data), a genome-scale metabolic model of an organism or community that the file does not name: 133 reactions and 114 genes.
The model file names no subsystems; reactions are grouped by the subsystem or pathway that their identifiers have in BiGG, VMH, KEGG or MetaCyc, so a group may be only a fragment of its pathway.

reaction | equation | compartment | EC | gene rule | PMID
1,3-propanediol dehydrogenase | 3-Hydroxypropanal + H+ + NADPH ⇌ 1,3-Propanediol + NADP+ | cytosol | - | k141_65_123 | -
2-dehydro-D-gluconate reductase (NADH) | 2-Dehydro-D-gluconate + H+ + NADH → D-Gluconate + NAD+ | cytosol | - | k141_50_37 | -
5-keto-D-gluconate 5-reductase | D-Gluconate + NAD+ ⇌ 5-Dehydro-D-gluconate + H+ + NADH | cytosol | - | k141_98_39 | -
5-dehydro-D-gluconate reductase | 5-Dehydro-D-gluconate + H+ + NADPH → D-Gluconate + NADP+ | cytosol | 1.1.1.69 | k141_98_39 | -
L-idonate 5-dehydrogenase | 5-Dehydro-D-gluconate + H+ + NADH ⇌ L-Idonate + NAD+ | cytosol | 1.1.1.264, 1.1.1.366 | - | -
2-dehydro-D-gluconate reductase (NADPH) | 2-Dehydro-D-gluconate + H+ + NADPH → D-Gluconate + NADP+ | cytosol | 1.1.1.215 | k141_50_37 | -
Alpha-amylase | 1,4-alpha-D-glucan → Maltohexaose | cytosol | - | k141_65_99 | -
Amylomaltase (maltohexaose) | Maltose + Maltohexaose → D-Glucose + Maltoheptaose | cytosol | 2.4.1.25 | - | -
Xylose isomerase | D-Glucose ⇌ D-Fructose | cytosol | 5.3.1.5 | k141_45_52 | -
Hexokinase (D-fructose:ATP) | ATP + D-Fructose → ADP + D-Fructose 6-phosphate + H+ | cytosol | 2.7.1.1, 2.7.1.4 | k141_110_17 or k141_129_42 or k141_138_3 or k141_50_24 or k141_53_118 or k141_53_207 | -
Allulose 6-phosphate epimerase | Allulose 6-phosphate ⇌ D-Fructose 6-phosphate | cytosol | 5.1.3.- | k141_166_30 | -
D-fructose 6-phosphate phosphatase | D-Fructose 6-phosphate + H2O → D-Fructose + Phosphate | cytosol | - | k141_65_46 or k141_93_51 | -
Mannose-6-phosphate isomerase | D-Mannose 6-phosphate ⇌ D-Fructose 6-phosphate | cytosol | 5.3.1.8 | k141_53_233 or k141_69_99 | -
Sorbitol-6-phosphate dehydrogenase | NAD+ + D-Sorbitol 6-phosphate ⇌ D-Fructose 6-phosphate + H+ + NADH | cytosol | 1.1.1.140 | k141_20_61 or k141_99_101 | -
Maltodextrin glucosidase (maltoheptaose) | H2O + Maltoheptaose → D-Glucose + Maltohexaose | cytosol | 3.2.1.20 | k141_138_24 or k141_65_99 or k141_6_11 | -
Maltodextrin glucosidase (maltohexaose) | H2O + Maltohexaose → D-Glucose + Maltopentaose | cytosol | 3.2.1.20 | k141_138_24 or k141_65_99 or k141_6_11 | -
Maltodextrin glucosidase (maltopentaose) | H2O + Maltopentaose → D-Glucose + Maltotetraose | cytosol | 3.2.1.20, 3.2.1.74 | k141_138_24 or k141_65_99 or k141_6_11 | -
Maltodextrin glucosidase (maltotetraose) | H2O + Maltotetraose → D-Glucose + Maltotriose | cytosol | - | k141_138_24 or k141_65_99 or k141_6_11 | -
Maltodextrin glucosidase (maltotriose) | H2O + Maltotriose → D-Glucose + Maltose | cytosol | 3.2.1.20 | k141_138_24 or k141_65_99 or k141_6_11 | -
Maltose trehalose isomerase | Trehalose ⇌ Maltose | cytosol | 5.4.99.16 | - | -
Alpha-amylase (periplasm) | 1,4-alpha-D-glucan → Maltohexaose | periplasm | - | k141_138_24 | -
N-acetyl-D-glucosamine 1-phosphatase (periplasm) | N-Acetyl-D-glucosamine 1-phosphate + H2O → N-Acetyl-D-glucosamine + Phosphate | periplasm | 3.1.3.10 | - | -
N-acetylmuramate 6-phosphate hydrolase | N-acetylmuramate 6-phosphate + H2O → N-Acetyl-D-glucosamine 6-phosphate + D-Lactate | cytosol | 4.2.1.126 | k141_93_23 | -
N-acetylglucosamine-6-phosphate deacetylase | N-Acetyl-D-glucosamine 6-phosphate + H2O → Acetate + D-Glucosamine 6-phosphate | cytosol | 3.5.1.25 | k141_43_80 or k141_85_45 | -
Glucosamine-6-phosphate deaminase | D-Glucosamine 6-phosphate + H2O → D-Fructose 6-phosphate + Ammonium | cytosol | 3.5.99.6 | k141_10_4 | -
N-acetylmannosamine 6-phosphate epimerase | N-Acetyl-D-mannosamine 6-phosphate ⇌ N-Acetyl-D-glucosamine 6-phosphate | cytosol | 5.1.3.9 | - | -
N-Acetylneuraminate lyase | N-Acetylneuraminate → N-Acetyl-D-mannosamine + Pyruvate | cytosol | 4.1.3.3 | k141_43_48 or k141_50_28 | -
N-acetyl-D-mannosamine kinase | N-Acetyl-D-mannosamine + ATP → N-Acetyl-D-mannosamine 6-phosphate + ADP + H+ | cytosol | 2.7.1.60 | k141_138_3 or k141_50_24 | -
Adenosine hydrolase | Adenosine + H2O → Adenine + D-Ribose | cytosol | 3.2.2.1, 3.2.2.7, 3.2.2.8 | k141_192_23 | -
Ribokinase | ATP + D-Ribose → ADP + H+ + Alpha-D-Ribose 5-phosphate | cytosol | 2.7.1.15 | k141_193_68 | -
Phosphopentomutase | Alpha-D-Ribose 1-phosphate ⇌ Alpha-D-Ribose 5-phosphate | cytosol | 5.4.2.2, 5.4.2.7 | k141_166_26 or k141_186_26 | -
Ribose 5-phosphate phosphatase | H2O + Alpha-D-Ribose 5-phosphate → Phosphate + D-Ribose | cytosol | - | k141_65_46 or k141_93_51 | -
Alcohol dehydrogenase (methanol) | Methanol + NAD+ ⇌ Formaldehyde + H+ + NADH | cytosol | 1.1.1.244 | k141_15_15 or k141_179_109 | -
Alcohol dehydrogenase (butanol) | Butanol + NAD+ ⇌ Butanal + H+ + NADH | cytosol | 1.1.1.- | k141_15_15 | -
Aldehyde dehydrogenase (butanal, NAD) | Butanal + H2O + NAD+ → Butyrate (n-C4:0) + 2 H+ + NADH | cytosol | - | - | -
Aldehyde dehydrogenase (phenylacetaldehyde, NAD) | H2O + NAD+ + Phenylacetaldehyde ⇌ 2 H+ + NADH + Phenylacetic acid | cytosol | 1.2.1.39, 1.2.1.5 | k141_128_11 or k141_99_114 | -
Phenylacetate-CoA ligase | ATP + CoA + Phenylacetic acid → AMP + Phenylacetyl-CoA + Diphosphate | cytosol | 6.2.1.30 | k141_168_19 | -
Phenylacetyl-CoA thioesterase | H2O + Phenylacetyl-CoA → CoA + H+ + Phenylacetic acid | cytosol | - | - | -
Aldehyde dehydrogenase (propanal, NADP) | H2O + NADP+ + Propanal → 2 H+ + NADPH + Propionate (n-C3:0) | cytosol | - | k141_65_123 | -
Acetate-CoA ligase (ADP-forming) | ATP + CoA + Propionate (n-C3:0) → ADP + Phosphate + Propanoyl-CoA | cytosol | 6.2.1.13 | k141_117_37 | -
Propanoyl-CoA: succinate CoA-transferase | Propanoyl-CoA + Succinate → Propionate (n-C3:0) + Succinyl-CoA | cytosol | 2.8.3.1 | k141_98_41 | -
Propionate kinase | ADP + Propanoyl phosphate ⇌ ATP + Propionate (n-C3:0) | cytosol | 2.7.2.15 | k141_53_164 | -
Methylmalonyl-CoA mutase | Succinyl-CoA → (S)-Methylmalonyl-CoA | cytosol | - | k141_93_16 | -
Methylmalonyl-CoA decarboxylase | H+ + (S)-Methylmalonyl-CoA → CO2 + Propanoyl-CoA | cytosol | 4.1.1.41, 4.1.1.9 | k141_182_8 | -
Phosphate acetyltransferase | Phosphate + Propanoyl-CoA → CoA + Propanoyl phosphate | cytosol | 2.3.1.222, 2.3.1.8 | k141_179_103 or k141_53_165 | -
Methylmalonyl-CoA epimerase | (R)-Methylmalonyl-CoA ⇌ (S)-Methylmalonyl-CoA | cytosol | 5.1.99.1 | k141_182_7 | -
Methylmalonyl-CoA mutase | Succinyl-CoA → (R)-Methylmalonyl-CoA | cytosol | 5.4.99.2 | k141_93_16 or (k141_93_15 and k141_93_16) | -
3-oxoacid CoA-transferase (Succinyl-CoA: 3-methylbutanoate) | 3-Methylbutanoic acid + Succinyl-CoA ⇌ Isovaleryl-CoA + Succinate | cytosol | - | k141_98_41 | -
3-Methylbutanoyl-CoA:(acceptor) 2,3-oxidoreductase | FAD + Isovaleryl-CoA ⇌ 3-Methylbut-2-enoyl-CoA + FADH2 | cytosol | 1.3.8.4, 1.3.8.7, 1.3.99.10 | - | -
Allose kinase | D-Allose + ATP → ADP + D-Allose 6-phosphate + H+ | cytosol | 2.7.1.55 | k141_138_3 | -
Allose 6-phosphate isomerase | D-Allose 6-phosphate ⇌ Allulose 6-phosphate | cytosol | 5.3.1.6 | - | -
Altronate hydrolase | D-Altronate → 2-Dehydro-3-deoxy-D-gluconate + H2O | cytosol | 4.2.1.7 | k141_71_196 | -
2-dehydro-3-deoxygluconokinase | 2-Dehydro-3-deoxy-D-gluconate + ATP → 2-Dehydro-3-deoxy-D-gluconate 6-phosphate + ADP + H+ | cytosol | 2.7.1.178, 2.7.1.45 | k141_53_262 | -
3,5-cyclic-nucleotide phosphodiesterase | Cyclic diguanosine monophosphate + H2O → 5-Phosphoguanylyl(3->5)guanosine + H+ | cytosol | - | k141_177_7 or k141_42_27 or k141_99_44 | -
2,5-diketo-D-gluconate reductase | 2,5-diketo-D-gluconate + H+ + NADPH → 2-Dehydro-L-gulonate + NADP+ | cytosol | - | k141_20_33 or k141_36_88 | -
2-Dehydro-L-gulonate reductase to gluconate (NADH) | 2-Dehydro-L-gulonate + H+ + NADH → D-Gluconate + NAD+ | cytosol | - | k141_50_37 | -
2-Dehydro-L-gulonate reductase to gluconate (NADPH) | 2-Dehydro-L-gulonate + H+ + NADPH → D-Gluconate + NADP+ | cytosol | - | k141_50_37 | -
2-dehydro-L-gulonate reductase (NADH) | 2-Dehydro-L-gulonate + H+ + NADH → L-Idonate + NAD+ | cytosol | - | k141_50_37 | -
2-dehydro-L-gulonate reductase (NADPH) | 2-Dehydro-L-gulonate + H+ + NADPH → L-Idonate + NADP+ | cytosol | - | k141_50_37 | -
2,5-diketo-D-gluconate reductase (NADH) | 2,5-diketo-D-gluconate + H+ + NADH → 5-Dehydro-D-gluconate + NAD+ | cytosol | - | k141_50_37 | -
2,5-diketo-D-gluconate reductase (NADPH) | 2,5-diketo-D-gluconate + H+ + NADPH → 5-Dehydro-D-gluconate + NADP+ | cytosol | 1.1.1.215 | k141_50_37 | -
Deoxyribokinase | ATP + Deoxyribose → 2-Deoxy-D-ribose 5-phosphate + ADP + H+ | cytosol | 2.7.1.15 | k141_193_68 | -
Deoxyribose-phosphate aldolase | 2-Deoxy-D-ribose 5-phosphate → Acetaldehyde + Glyceraldehyde 3-phosphate | cytosol | 4.1.2.4 | k141_50_53 or k141_61_105 | -
Aldehyde dehydrogenase (acetaldehyde, NAD) | Acetaldehyde + H2O + NAD+ → Acetate + 2 H+ + NADH | cytosol | 1.2.1.3, 1.2.1.5 | k141_128_11 or k141_99_114 | -
Aldehyde dehydrogenase (acetaldehyde, NADP) | Acetaldehyde + H2O + NADP+ → Acetate + 2 H+ + NADPH | cytosol | 1.2.1.-, 1.2.1.4, 1.2.1.5 | k141_128_11 or k141_65_123 or k141_99_114 | -
Glyceraldehyde-3-phosphate phosphatase | Glyceraldehyde 3-phosphate + H2O → D-Glyceraldehyde + Phosphate | cytosol | - | k141_146_44 | -
Alcohol dehydrogenase (glycerol) | D-Glyceraldehyde + H+ + NADH ⇌ Glycerol + NAD+ | cytosol | 1.1.1.21, 1.1.1.72 | k141_15_15 or k141_161_21 or k141_61_106 or k141_65_123 | -
Glycerol kinase | ATP + Glycerol → ADP + Glycerol 3-phosphate + H+ | cytosol | 2.7.1.30 | k141_45_109 | -
Glycerol-3-phosphate dehydrogenase (NADP) | Glycerol 3-phosphate + NADP+ ⇌ Dihydroxyacetone phosphate + H+ + NADPH | cytosol | 1.1.1.94 | k141_182_20 | -
Alkaline phosphatase | Dihydroxyacetone phosphate + H2O → Dihydroxyacetone + Phosphate | cytosol | 3.1.3.1, 3.1.3.2 | k141_116_3 or k141_53_243 or k141_93_51 | -
Dihydroxyacetone phosphotransferase | Dihydroxyacetone + Phosphoenolpyruvate → Dihydroxyacetone phosphate + Pyruvate | cytosol | 2.7.1.121 | k141_146_25 or (k141_146_25 and k141_42_73) | -
Rhamnulose-1-phosphate aldolase | L-Rhamnulose 1-phosphate ⇌ Dihydroxyacetone phosphate + L-Lactaldehyde | cytosol | 4.1.2.19 | k141_32_24 or k141_32_27 | -
Tagatose-bisphosphate aldolase | D-Tagatose 1,6-biphosphate ⇌ Dihydroxyacetone phosphate + Glyceraldehyde 3-phosphate | cytosol | 4.1.2.40 | k141_61_138 | -
Lactaldehyde dehydrogenase | H2O + L-Lactaldehyde + NAD+ → 2 H+ + L-Lactate + NADH | cytosol | 1.2.1.22 | k141_99_114 | -
Lacaldehyde reductase (S-propane-1,2-diol forming) | H+ + L-Lactaldehyde + NADH ⇌ (S)-Propane-1,2-diol + NAD+ | cytosol | 1.1.1.77 | k141_15_15 | -
D(-)-tartrate dehydratase | D-tartrate → H2O + Oxaloacetate | cytosol | 4.2.1.81 | k141_71_173 | -
D-xylonate dehydratase | D-Xylonate ⇌ 2-dehydro-3-deoxy-D-arabinonate + H2O | cytosol | - | k141_69_26 | -
D-fructose 1-phosphate phosphatase | D-Fructose 1-phosphate + H2O → D-Fructose + Phosphate | cytosol | - | k141_65_46 or k141_93_51 | -
Beta-fructofuranosidase | H2O + Sucrose 6-phosphate → D-Fructose + D-Glucose 6-phosphate | cytosol | 3.2.1.26 | k141_53_119 | -
Phosphoglucomutase | D-Glucose 1-phosphate ⇌ D-Glucose 6-phosphate | cytosol | 5.4.2.2, 5.4.2.5, 5.4.2.8 | k141_166_26 or k141_182_22 or k141_186_26 or k141_53_79 or k141_93_51 | -
Fructose-1-phosphate kinase | ATP + D-Fructose 1-phosphate → ADP + D-Fructose 1,6-bisphosphate + H+ | cytosol | 2.7.1.56 | k141_53_118 | -
Glycerol 2-phosphate phosphatase (periplasmic) | Glycerol 2-phosphate + H2O → Glycerol + Phosphate | periplasm | 3.1.3.19 | k141_116_3 | -
Galactarate dehydratase | D-Galactarate → 5-Dehydro-4-deoxy-D-glucarate + H2O | cytosol | 4.2.1.42 | k141_71_196 or k141_99_100 | -
5-dehydro-4-deoxyglucarate aldolase | 5-Dehydro-4-deoxy-D-glucarate → 2-Hydroxy-3-oxopropanoate + Pyruvate | cytosol | 4.1.2.20 | - | -
Hydroxypyruvate isomerase | Hydroxypyruvate ⇌ 2-Hydroxy-3-oxopropanoate | cytosol | 5.3.1.22 | k141_178_9 | -
Tartronate semialdehyde reductase | 2-Hydroxy-3-oxopropanoate + H+ + NADH ⇌ (R)-Glycerate + NAD+ | cytosol | 1.1.1.60 | - | -
Aldose-1-epimerase | Beta D-Galactose → D-Galactose | periplasm | 5.1.3.3 | k141_193_72 | -
A-galactosidase (melibiose) | H2O + Melibiose → D-Galactose + D-Glucose | cytosol | 3.2.1.22 | k141_138_24 or k141_6_11 or k141_71_31 | -
Galactokinase | ATP + D-Galactose ⇌ ADP + Alpha-D-Galactose 1-phosphate + H+ | cytosol | 2.7.1.6 | k141_193_74 or k141_71_164 | -
UDPglucose--hexose-1-phosphate uridylyltransferase | Alpha-D-Galactose 1-phosphate + UDPglucose ⇌ D-Glucose 1-phosphate + UDPgalactose | cytosol | 2.7.7.12 | - | -
UDPglucose 4-epimerase | UDPglucose ⇌ UDPgalactose | cytosol | 5.1.3.2 | k141_134_50 or k141_134_52 or k141_134_65 or k141_138_66 or k141_146_67 or k141_20_15 or k141_71_143 | -
Galactitol-1-phosphate dehydrogenase | Galactitol 1-phosphate + NAD+ ⇌ H+ + NADH + D-Tagatose 6-phosphate | cytosol | 1.1.1.251 | k141_161_21 or k141_61_106 | -
Phosphofructokinase | ATP + D-Tagatose 6-phosphate → ADP + H+ + D-Tagatose 1,6-biphosphate | cytosol | 2.7.1.11, 2.7.1.144, 2.7.1.56 | k141_169_53 or k141_71_101 | -
Phosphogluconate phosphatase | 6-Phospho-D-gluconate + H2O → D-Gluconate + Phosphate | cytosol | - | k141_93_51 | -
Glucuronate isomerase (D-glucuronate) | D-Glucuronate ⇌ D-Fructuronate | cytosol | 5.3.1.12 | k141_53_264 | -
Mannonate oxidoreductase | D-Mannonate + NAD+ ⇌ D-Fructuronate + H+ + NADH | cytosol | 1.1.1.57 | - | -
Glucuronate isomerase (D-galacturonate) | D-Galacturonate ⇌ D-Tagaturonate | cytosol | 5.3.1.12 | k141_53_264 | -
Tagaturonate reductase | D-Altronate + NAD+ ⇌ H+ + NADH + D-Tagaturonate | cytosol | 1.1.1.58 | k141_71_197 | -
3-hydroxyadipyl-CoA dehydrogenase (NAD+) | (3S)-3-Hydroxyadipyl-CoA + NAD+ ⇌ H+ + NADH + 3-Oxoadipyl-CoA | cytosol | 1.1.1.157, 1.1.1.35 | - | -
Hydroxypyruvate reductase (NADH) | H+ + Hydroxypyruvate + NADH → (R)-Glycerate + NAD+ | cytosol | 1.1.1.26, 1.1.1.29, 1.1.1.81 | k141_129_34 or k141_131_11 or k141_42_100 or k141_50_37 | -
Hydroxypyruvate reductase (NADPH) | H+ + Hydroxypyruvate + NADPH → (R)-Glycerate + NADP+ | cytosol | 1.1.1.79, 1.1.1.81 | k141_50_37 | -
Ketoinositol reductase | 2-Inosose + H+ + NADPH → Myo-Inositol + NADP+ | cytosol | - | k141_103_73 or k141_71_152 | -
B-galactosidase | H2O + Lactose → D-Galactose + D-Glucose | cytosol | 3.2.1.108, 3.2.1.23 | k141_168_14 or k141_178_20 or k141_61_38 or k141_61_4 | -
B-galactosidase | H2O + Lactose → D-Galactose + D-Glucose | periplasm | 3.2.1.108, 3.2.1.23 | k141_178_20 | -
Lyxose isomerase | L-Lyxose → L-Xylulose | cytosol | 5.3.1.- | k141_32_25 | -
L-xylulokinase | ATP + L-Xylulose → ADP + H+ + L-Xylulose 5-phosphate | cytosol | 2.7.1.53 | - | -
L-xylulose 5-phosphate 3-epimerase | L-Xylulose 5-phosphate → L-Ribulose 5-phosphate | cytosol | 5.-.-.-, 5.1.3.22 | - | -
L-ribulose-phosphate 4-epimerase | L-Ribulose 5-phosphate ⇌ D-Xylulose 5-phosphate | cytosol | 5.1.3.4 | k141_166_30 | -
Malate decarboxylating oxidoreductase (decarboxylating) | D-Malate + NAD+ → CO2 + NADH + Pyruvate | cytosol | 1.1.1.83 | k141_103_80 | -
2-methylcitrate dehydratase | 2-Methylcitrate → Cis-2-Methylaconitate + H2O | cytosol | 4.2.1.79 | - | -
2-methylisocitrate dehydratase | Cis-2-Methylaconitate + H2O ⇌ Methylisocitrate | cytosol | 4.2.1.99 | k141_36_23 | -
D-mannonate hydrolyase | D-Mannonate → 2-Dehydro-3-deoxy-D-gluconate + H2O | cytosol | 4.2.1.8 | k141_131_27 | -
2-Oxobutanoate formate lyase | 2-Oxobutanoate + CoA → Formate + Propanoyl-CoA | cytosol | 2.3.1.54 | k141_133_37 or k141_172_34 or (k141_133_36 and k141_133_37) or (k141_172_34 and k141_172_35) | -
Phosphoglycolate phosphatase | 2-Phosphoglycolate + H2O → Glycolate + Phosphate | cytosol | 3.1.3.18 | k141_146_44 or k141_69_17 or k141_93_51 | -
Glycolate oxidase | Glycolate + Menaquinone 8 → Glyoxylate + Menaquinol 8 | cytosol | - | - | -
Glycine transaminase | L-Glutamate + Glyoxylate → 2-Oxoglutarate + Glycine | cytosol | 2.6.1.4, 2.6.1.44 | k141_71_76 | -
Phosphomannomutase | D-Mannose 1-phosphate ⇌ D-Mannose 6-phosphate | cytosol | 5.4.2.8 | k141_135_8 or k141_166_26 or k141_186_26 | -
Mannose 6-phosphate phosphatase | H2O + D-Mannose 6-phosphate → D-Mannose + Phosphate | cytosol | - | k141_146_44 or k141_65_46 | -
Hexokinase (D-mannose:ATP) | ATP + D-Mannose → ADP + H+ + D-Mannose 6-phosphate | cytosol | 2.7.1.1, 2.7.1.7 | k141_138_3 or k141_53_207 | -
Propane-1,2-diol:NADP+ 1-oxidoreductase | H+ + D-Lactaldehyde + NADPH → (R)-Propane-1,2-diol + NADP+ | cytosol | 1.1.1 | k141_20_33 | -
Ribose 5-phosphate phosphatase | H2O + Alpha-D-Ribose 5-phosphate → Phosphate + D-Ribose | periplasm | - | k141_116_3 | -
L-rhamnose isomerase | L-Rhamnose ⇌ L-Rhamnulose | cytosol | 5.3.1.14 | k141_32_25 | -
Rhamnulokinase | ATP + L-Rhamnulose → ADP + H+ + L-Rhamnulose 1-phosphate | cytosol | 2.7.1.5 | k141_32_24 | -
Sucrose hydrolyzing enzyme | H2O + Sucrose → D-Fructose + D-Glucose | cytosol | 2.4.1.10, 2.4.1.4, 2.4.1.9, 3.2.1.10, 3.2.1.20, 3.2.1.26, 3.2.1.48 | k141_65_99 | -
Trehalose-6-phosphate hydrolase | H2O + Alpha,alpha'-Trehalose 6-phosphate → D-Glucose 6-phosphate + D-Glucose | cytosol | 3.2.1.122, 3.2.1.93 | k141_138_24 or k141_185_25 | -
Trehalose-phosphatase | H2O + Alpha,alpha'-Trehalose 6-phosphate → Phosphate + Trehalose | cytosol | 3.1.3.12 | k141_53_164 | -
Acyl-CoA dehydrogenase (pentanoyl-CoA) | FAD + Pentanoyl-CoA ⇌ FADH2 + Pent-2-enoyl-CoA | cytosol | - | k141_128_102 | -
Xylose isomerase | D-Xylose ⇌ D-Xylulose | cytosol | 5.3.1.5 | k141_45_52 | -
Xylulokinase | ATP + D-Xylulose → ADP + H+ + D-Xylulose 5-phosphate | cytosol | 2.7.1.17 | k141_45_51 or k141_61_107 | -
Gamma-glutamyl-gamma aminobutyric acid dehydrogenase | Gamma-glutamyl-gamma-butyraldehyde + H2O + NADP+ ⇌ Gamma-glutamyl-gamma aminobutyric acid + 2 H+ + NADPH | cytosol | 1.2.1.- | - | -
Gamma-glutamyl-gamma-aminobutyric acid hydrolase | Gamma-glutamyl-gamma aminobutyric acid + H2O → 4-Aminobutanoate + L-Glutamate | cytosol | 3.5.1.94 | k141_115_54 | -
Gamma glutamyl putrescine synthase | ATP + L-Glutamate + Putrescine → ADP + Gamma-glutamyl-putrescine + H+ + Phosphate | cytosol | 6.3.1.11 | - | -
Gamma glutamyl putrescine oxidase | Gamma-glutamyl-putrescine + H2O + O2 → Gamma-glutamyl-gamma-butyraldehyde + Hydrogen peroxide + Ammonium | cytosol | - | k141_61_15 or k141_99_107 | -

Subsystem: Alternate Carbon Metabolism